Folate Metabolism in an organism or community that the file does not name
Subsystem of 161 (SBRG/bigg_models), a genome-scale metabolic model of an organism or community that the file does not name. It holds 8 reactions and 9 genes.

1. Aminomethyltransferase (FOMETRi), EC 2.1.2.10
   H+ + 5-Formyltetrahydrofolate → H2O + 5,10-Methenyltetrahydrofolate  (cytosol)
   Genes: SDY_3170

2. Methenyltetrahydrofolate cyclohydrolase (MTHFC), EC 1.5.1.15, 3.5.4.9
   H2O + 5,10-Methenyltetrahydrofolate ⇌ 10-Formyltetrahydrofolate + H+  (cytosol)
   Genes: SDY_0281

3. Formyltetrahydrofolate deformylase (FTHFD), EC 3.5.1.10
   H2O + 10-Formyltetrahydrofolate → H+ + 5,6,7,8-Tetrahydrofolate + Formate  (cytosol)
   Genes: SDY_1284

4. Formate-tetrahydrofolate ligase (FTHFLi), EC 6.3.4.3
   ATP + 5,6,7,8-Tetrahydrofolate + Formate → Phosphate + ADP + 10-Formyltetrahydrofolate  (cytosol)

5. Glycine Cleavage System (GLYCL), EC 1.4.4.2, 1.8.1.4, 2.1.2.10
   Nicotinamide adenine dinucleotide + Glycine + 5,6,7,8-Tetrahydrofolate → CO2 + Nicotinamide adenine dinucleotide - reduced + 5,10-Methylenetetrahydrofolate + Ammonium  (cytosol)
   Genes: SDY_3177 and SDY_3178 and SDY_3176 and SDY_0146

6. Methylenetetrahydrofolate dehydrogenase (NADP) (MTHFD), EC 1.5.1.5
   5,10-Methylenetetrahydrofolate + Nicotinamide adenine dinucleotide phosphate ⇌ Nicotinamide adenine dinucleotide phosphate - reduced + 5,10-Methenyltetrahydrofolate  (cytosol)
   Genes: SDY_0281

7. Tetrahydrofolate aminomethyltransferase (THFAT), EC 2.1.2.10
   5,10-Methenyltetrahydrofolate + H2O → 5-Formyltetrahydrofolate + H+  (cytosol)
   Genes: SDY_2741

8. 5,10-methylenetetrahydrofolate reductase (NADH) (MTHFR2), EC 1.5.1.20
   2 H+ + Nicotinamide adenine dinucleotide - reduced + 5,10-Methylenetetrahydrofolate → Nicotinamide adenine dinucleotide + 5-Methyltetrahydrofolate  (cytosol)
   Genes: SDY_3776